model_modified (SysBioChalmers/EnzymeConstrained_humanModels): Carnitine shuttle (cytosolic)
Organism: Homo sapiens
56 reactions and 2 genes.

- CoA + O-acetylcarnitine <=> acetyl-CoA + L-carnitine in the cytosol. HMR_2591 (EC 2.3.1.21), encoded by CPT1A or CPT1B.
- butyryl-CoA + L-carnitine <=> CoA + O-butanoylcarnitine in the cytosol. HMR_0159 (EC 2.3.1.21), encoded by CPT1A or CPT1B.
- CoA + O-propanoylcarnitine <=> L-carnitine + propanoyl-CoA in the cytosol. HMR_2594 (EC 2.3.1.21), encoded by CPT1A or CPT1B.
- CoA + malonyl-carnitin <=> L-carnitine + malonyl-CoA in the cytosol. HMR_2599 (EC 2.3.1.21), encoded by CPT1A or CPT1B.
- CoA + dodecanoylcarnitine <=> lauroyl-CoA + L-carnitine in the cytosol. Carnitine O-Palmitoyltransferase (EC 2.3.1.21), encoded by CPT1A or CPT1B.
- CoA + tridecanoylcarnitine <=> L-carnitine + tridecanoyl-CoA in the cytosol. HMR_2605 (EC 2.3.1.21), encoded by CPT1A or CPT1B.
- CoA + tetradecanoylcarnitine <=> L-carnitine + myristoyl-CoA in the cytosol. Carnitine O-Palmitoyltransferase (EC 2.3.1.21), encoded by CPT1A or CPT1B.
- (9E)-tetradecenoyl-CoA + L-carnitine <=> CoA + tetradecenoylcarnitine(5) in the cytosol. Carnitine O-Palmitoyltransferase (EC 2.3.1.21), encoded by CPT1A or CPT1B.
- (7Z)-tetradecenoyl-CoA + L-carnitine <=> CoA + tetradecenoylcarnitine(7) in the cytosol. HMR_2614 (EC 2.3.1.21), encoded by CPT1A or CPT1B.
- 5-tetradecenoyl-CoA + L-carnitine <=> CoA + tetradecenoylcarnitine(9) in the cytosol. Carnitine O-Palmitoyltransferase (EC 2.3.1.21), encoded by CPT1A or CPT1B.
- CoA + pentadecanoylcarnitine <=> L-carnitine + pentadecanoyl-CoA in the cytosol. HMR_2623 (EC 2.3.1.21), encoded by CPT1A or CPT1B.
- CoA + L-palmitoylcarnitine <=> L-carnitine + palmitoyl-CoA in the cytosol. HMR_2626 (EC 2.3.1.21), encoded by CPT1A or CPT1B.
- 7-hexadecenoyl-CoA + L-carnitine <=> CoA + hexadecenoylcarnitine(9) in the cytosol. Carnitine O-Palmitoyltransferase (EC 2.3.1.21), encoded by CPT1A or CPT1B.
- CoA + palmitoleoyl-carnitine <=> L-carnitine + palmitoleoyl-CoA in the cytosol. HMR_2636 (EC 2.3.1.21), encoded by CPT1A or CPT1B.
- CoA + heptadecanoylcarnitine <=> heptadecanoyl-CoA + L-carnitine in the cytosol. HMR_2642 (EC 2.3.1.21), encoded by CPT1A or CPT1B.
- (10Z)-heptadecenoyl-CoA + L-carnitine <=> CoA + heptadecenoylcarnitine(7) in the cytosol. Carnitine O-Palmitoyltransferase (EC 2.3.1.21), encoded by CPT1A or CPT1B.
- 9-heptadecenoyl-CoA + L-carnitine <=> CoA + heptadecenoylcarnitine(8) in the cytosol. Carnitine O-Palmitoyltransferase (EC 2.3.1.21), encoded by CPT1A or CPT1B.
- CoA + stearoylcarnitine <=> L-carnitine + stearoyl-CoA in the cytosol. HMR_2654 (EC 2.3.1.21), encoded by CPT1A or CPT1B.
- (13Z)-octadecenoyl-CoA + L-carnitine <=> CoA + octadecenoylcarnitine(5) in the cytosol. Carnitine O-Palmitoyltransferase (EC 2.3.1.21), encoded by CPT1A or CPT1B.
- CoA + octadecenoylcarnitine(7) <=> cis-vaccenoyl-CoA + L-carnitine in the cytosol. HMR_2660 (EC 2.3.1.21), encoded by CPT1A or CPT1B.
- CoA + L-oleoylcarnitine <=> L-carnitine + oleoyl-CoA in the cytosol. HMR_2663 (EC 2.3.1.21), encoded by CPT1A or CPT1B.
- (9E)-octadecenoyl-CoA + L-carnitine <=> (9E)-octadecenoylcarnitine + CoA in the cytosol. Carnitine O-Palmitoyltransferase (EC 2.3.1.21), encoded by CPT1A or CPT1B.
- (7Z)-octadecenoyl-CoA + L-carnitine <=> CoA + octadecenoylcarnitine(11) in the cytosol. Carnitine O-Palmitoyltransferase (EC 2.3.1.21), encoded by CPT1A or CPT1B.
- (6Z,9Z)-octadecadienoyl-CoA + L-carnitine <=> (6Z,9Z)-octadecadienoylcarnitine + CoA in the cytosol. HMR_2672 (EC 2.3.1.21), encoded by CPT1A or CPT1B.
- CoA + nonadecanoylcarnitine <=> L-carnitine + nonadecanoyl-CoA in the cytosol. Carnitine O-Palmitoyltransferase (EC 2.3.1.21), encoded by CPT1A or CPT1B.
- CoA + eicosanoylcarnitine <=> eicosanoyl-CoA + L-carnitine in the cytosol. HMR_2678 (EC 2.3.1.21), encoded by CPT1A or CPT1B.
- (13Z)-eicosenoyl-CoA + L-carnitine <=> CoA + eicosenoylcarnitine(7) in the cytosol. Carnitine O-Palmitoyltransferase (EC 2.3.1.21), encoded by CPT1A or CPT1B.
- (11Z)-eicosenoyl-CoA + L-carnitine <=> CoA + eicosenoylcarnitine(9) in the cytosol. Carnitine O-Palmitoyltransferase (EC 2.3.1.21), encoded by CPT1A or CPT1B.
- 9-eicosenoyl-CoA + L-carnitine <=> CoA + eicosenoylcarnitine(11) in the cytosol. Carnitine O-Palmitoyltransferase (EC 2.3.1.21), encoded by CPT1A or CPT1B.
- (8Z,11Z)-eicosadienoyl-CoA + L-carnitine <=> (8Z,11Z)-eicosadienoylcarnitine + CoA in the cytosol. Carnitine O-Palmitoyltransferase (EC 2.3.1.21), encoded by CPT1A or CPT1B.
- (5Z,8Z,11Z)-eicosatrienoyl-CoA + L-carnitine <=> (5Z,8Z,11Z)-eicosatrienoylcarnitine + CoA in the cytosol. Carnitine O-Palmitoyltransferase (EC 2.3.1.21), encoded by CPT1A or CPT1B.
- CoA + heneicosanoylcarnitine <=> heneicosanoyl-CoA + L-carnitine in the cytosol. Carnitine O-Palmitoyltransferase (EC 2.3.1.21), encoded by CPT1A or CPT1B.
- CoA + docosanoylcarnitine <=> docosanoyl-CoA + L-carnitine in the cytosol. Carnitine O-Palmitoyltransferase (EC 2.3.1.21), encoded by CPT1A or CPT1B.
- (13Z)-docosenoyl-CoA + L-carnitine <=> CoA + docosenoylcarnitine in the cytosol. Carnitine O-Palmitoyltransferase (EC 2.3.1.21), encoded by CPT1A or CPT1B.
- (11Z)-docosenoyl-CoA + L-carnitine <=> CoA + docosenoylcarnitine(11) in the cytosol. Carnitine O-Palmitoyltransferase (EC 2.3.1.21), encoded by CPT1A or CPT1B.
- CoA + octadecatrienoylcarnitine <=> L-carnitine + linolenoyl-CoA in the cytosol. Carnitine O-Palmitoyltransferase (EC 2.3.1.21), encoded by CPT1A or CPT1B.
- (6Z,9Z,12Z,15Z)-octadecatetraenoyl-CoA + L-carnitine <=> (6Z,9Z,12Z,15Z)-octadecatetraenoylcarnitine + CoA in the cytosol. HMR_2714 (EC 2.3.1.21), encoded by CPT1A or CPT1B.
- (8Z,11Z,14Z,17Z)-eicosatetraenoyl-CoA + L-carnitine <=> (8Z,11Z,14Z,17Z)-eicosatetraenoylcarnitine + CoA in the cytosol. HMR_2717 (EC 2.3.1.21), encoded by CPT1A or CPT1B.
- (5Z,8Z,11Z,14Z,17Z)-eicosapentaenoyl-CoA + L-carnitine <=> (5Z,8Z,11Z,14Z,17Z)-eicosapentaenoylcarnitine + CoA in the cytosol. HMR_2720 (EC 2.3.1.21), encoded by CPT1A or CPT1B.
- (7Z,10Z,13Z,16Z,19Z)-docosapentaenoyl-CoA + L-carnitine <=> (7Z,10Z,13Z,16Z,19Z)-docosapentaenoylcarnitine + CoA in the cytosol. HMR_2726 (EC 2.3.1.21), encoded by CPT1A or CPT1B.
- (4Z,7Z,10Z,13Z,16Z,19Z)-docosahexaenoyl-CoA + L-carnitine <=> CoA + docosahexaenoylcarnitine in the cytosol. HMR_2730 (EC 2.3.1.21), encoded by CPT1A or CPT1B.
- (11Z,14Z,17Z)-eicosatrienoyl-CoA + L-carnitine <=> (11Z,14Z,17Z)-eicosatrienoylcarnitine + CoA in the cytosol. Carnitine O-Palmitoyltransferase (EC 2.3.1.21), encoded by CPT1A or CPT1B.
- 13,16,19-docosatrienoyl-CoA + L-carnitine <=> 13,16,19-docosatrienoylcarnitine + CoA in the cytosol. Carnitine O-Palmitoyltransferase (EC 2.3.1.21), encoded by CPT1A or CPT1B.
- 10,13,16,19-docosatetraenoyl-CoA + L-carnitine <=> 10,13,16,19-docosatetraenoylcarnitine + CoA in the cytosol. Carnitine O-Palmitoyltransferase (EC 2.3.1.21), encoded by CPT1A or CPT1B.
- CoA + linoleic-carnitine <=> L-carnitine + linoleoyl-CoA in the cytosol. HMR_2742 (EC 2.3.1.21), encoded by CPT1A or CPT1B.
- CoA + gamma-linolenoylcarnitine <=> gamma-linolenoyl-CoA + L-carnitine in the cytosol. HMR_2746 (EC 2.3.1.21), encoded by CPT1A or CPT1B.
- CoA + eicosatrienoylcarnitine <=> dihomo-gamma-linolenoyl-CoA + L-carnitine in the cytosol. HMR_2752 (EC 2.3.1.21), encoded by CPT1A or CPT1B.
- arachidonyl-carnitine + CoA <=> arachidonyl-CoA + L-carnitine in the cytosol. HMR_2755 (EC 2.3.1.21), encoded by CPT1A or CPT1B.
- (7Z,10Z,13Z,16Z)-docosatetraenoyl-CoA + L-carnitine <=> CoA + ocosatetraenoylcarnitine in the cytosol. HMR_2759 (EC 2.3.1.21), encoded by CPT1A or CPT1B.
- (4Z,7Z,10Z,13Z,16Z)-docosapentaenoyl-CoA + L-carnitine <=> (4Z,7Z,10Z,13Z,16Z)-docosapentaenoylcarnitine + CoA in the cytosol. HMR_2762 (EC 2.3.1.21), encoded by CPT1A or CPT1B.
- (11Z,14Z)-eicosadienoyl-CoA + L-carnitine <=> CoA + eicosadienoylcarnitine in the cytosol. Carnitine O-Palmitoyltransferase (EC 2.3.1.21), encoded by CPT1A or CPT1B.
- (13Z,16Z)-docosadienoyl-CoA + L-carnitine <=> (13Z,16Z)-docosadienoylcarnitine + CoA in the cytosol. Carnitine O-Palmitoyltransferase (EC 2.3.1.21), encoded by CPT1A or CPT1B.
- 10,13,16-docosatrienoyl-CoA + L-carnitine <=> 10,13,16-docosatrienoylcarnitine + CoA in the cytosol. Carnitine O-Palmitoyltransferase (EC 2.3.1.21), encoded by CPT1A or CPT1B.
- 12,15,18,21-tetracosatetraenoyl-CoA + L-carnitine <=> 12,15,18,21-tetracosatetraenoylcarnitine + CoA in the cytosol. HMR_2877 (EC 2.3.1.21), encoded by CPT1A or CPT1B.
- CoA + L-octanoylcarnitine <=> L-carnitine + octanoyl-CoA in the cytosol. HMR_3032 (EC 2.3.1.21), encoded by CPT1A or CPT1B.
- 4(R),8-dimethyl-nonanoyl-CoA + L-carnitine <=> 4,8-dimethylnonanoylcarnitine + CoA in the cytosol. HMR_3521, no gene assigned.